One subsystem of SRR9222463.asm1 (Gibbons-Lab/2021_microbiome_course_data), a genome-scale metabolic model of an organism or community that the file does not name: 3 reactions and 4 genes.
The model file names no subsystems; reactions are grouped by the subsystem or pathway that their identifiers have in BiGG, VMH, KEGG or MetaCyc, so a group may be only a fragment of its pathway.

- FMN C17H19N4O9P + H2O => Phosphate + Riboflavin C17H20N4O6 in the cytosol. Acid phosphatase (FMN) (EC 3.1.3.102, 3.1.3.2), encoded by k79_109_18 or k79_34_2 or k79_62_46.
- GTP + 3 H2O => 2 5 Diamino 6 hydroxy 4 5 phosphoribosylamino pyrimidine + Formate + 2 H+ + Diphosphate in the cytosol. GTP cyclohydrolase II, no gene assigned.
- 2 5 Diamino 6 hydroxy 4 5 phosphoribosylamino pyrimidine + H2O + H+ => 5-Amino-6-(5'-phosphoribosylamino)uracil + Ammonium in the cytosol. Diaminohydroxyphosphoribosylaminopyrimidine deaminase, encoded by k79_13_16.

Subsystem: Riboflavin metabolism